Pentose Phosphate Pathway in an organism or community that the file does not name
Subsystem of P. fluorescens SBW25 genome-scale model (Fxe/biomodels), a genome-scale metabolic model of an organism or community that the file does not name. It holds 7 reactions.

reaction | equation | compartment | EC | gene rule | PMID
ENZRXN3EM_655: putative 6-phosphogluconate dehydrogenase, decarboxylating | 6-phospho-D-gluconate + NADP+ -> CO2 + D-ribulose-5-phosphate + H+ + NADPH | cytoplasm | 1.1.1.44 | - | -
ENZRXN3EM_232: ribose-5-phosphate isomerase A | D-ribose-5-phosphate <-> D-ribulose-5-phosphate | cytoplasm | 5.3.1.6 | - | -
ENZRXN3EM_278: ribulose-phosphate 3-epimerase | D-ribulose-5-phosphate <-> D-xylulose-5-phosphate | cytoplasm | 5.1.3.1 | - | -
ENZRXN3EM_1299__ENZRXN3EM_251__ENZRXN3EM_571: putative transketolase__transketolase 1__transketolase | D-erythrose-4-phosphate + D-xylulose-5-phosphate <-> D-glyceraldehyde-3-phosphate + fructose-6-phosphate | cytoplasm | 2.2.1.1 | - | -
ENZRXN3EM_323: glucose-6-phosphate isomerase | alpha-D-glucose 6-phosphate <-> fructose-6-phosphate | cytoplasm | 5.3.1.9 | - | -
ENZRXN3EM_1311__ENZRXN3EM_771: putative transaldolase B__transaldolase B | D-glyceraldehyde-3-phosphate + D-sedoheptulose-7-phosphate <-> D-erythrose-4-phosphate + fructose-6-phosphate | cytoplasm | 2.2.1.2 | - | -
ENZRXN3EM_1298__ENZRXN3EM_250__ENZRXN3EM_570: putative transketolase__transketolase 1__transketolase | D-ribose-5-phosphate + D-xylulose-5-phosphate <-> D-glyceraldehyde-3-phosphate + D-sedoheptulose-7-phosphate | cytoplasm | 2.2.1.1 | - | -